Pathway: Metabolic pathways - Vibrio navarrensis (part 5 of 7)
KEGG pathway vnv01100
Organism: Vibrio navarrensis (Prokaryotes > Bacteria > other Gammaproteobacteria > Vibrio)
Genes are placed on KEGG's reference pathway by orthology. The organism may not use every step.
Only part of this genome's gene assignments is listed here.

[Acylglycerol degradation (module M00098, partly present)]
Step 1: Triacylglycerol <=> 1,2-Diacyl-sn-glycerol. Triacylglycerol + H2O <=> 1,2-Diacyl-sn-glycerol + Fatty acid (R02250, EC 3.1.1.3). Catalysed by triacylglycerol lipase: IF132_08945.
Step 2: 1,2-Diacyl-sn-glycerol <=> 1-Acylglycerol. 1,2-Diacyl-sn-glycerol + H2O <=> 1-Acylglycerol + Fatty acid (R02687, EC 3.1.1.3). Catalysed by triacylglycerol lipase: IF132_08945.
Step 3: 1-Acylglycerol <=> Glycerol. Reaction R01351.

[Galactose degradation, Leloir pathway, galactose => alpha-D-glucose-1P (module M00632, partly present)]
Step 1: D-Galactose <=> alpha-D-Galactose (R10619, EC 5.1.3.3). Catalysed by aldose 1-epimerase: IF132_04725.
Step 2: alpha-D-Galactose <=> alpha-D-Galactose 1-phosphate. Reaction R01092.
Step 3: alpha-D-Galactose 1-phosphate + UDP-glucose <=> UDP-alpha-D-galactose + D-Glucose 1-phosphate. Reaction R00955.
Step 4: UDP-alpha-D-galactose <=> UDP-glucose. UDP-glucose <=> UDP-alpha-D-galactose (R00291, EC 5.1.3.2). Catalysed by UDP-glucose 4-epimerase: galE (IF132_13880).

[dTDP-L-Rha biosynthesis, Glc-1P => dTDP-L-Rha (module M00793, partly present)]
Step 1: D-Glucose 1-phosphate <=> dTDP-glucose. dTTP + D-Glucose 1-phosphate <=> Diphosphate + dTDP-glucose (R02328, EC 2.7.7.24). Catalysed by glucose-1-phosphate thymidylyltransferase: rfbA (IF132_14000).
Step 2: dTDP-glucose <=> dTDP-4-oxo-6-deoxy-D-glucose. dTDP-glucose <=> dTDP-4-oxo-6-deoxy-D-glucose + H2O (R06513, EC 4.2.1.46). Catalysed by dTDP-glucose 4,6-dehydratase: rffG (IF132_14005).
Step 3: dTDP-4-oxo-6-deoxy-D-glucose <=> dTDP-4-dehydro-beta-L-rhamnose. Reaction R06514.
Step 4: dTDP-4-dehydro-beta-L-rhamnose <=> dTDP-L-rhamnose. Reaction R02777.

[Guanine ribonucleotide degradation, GMP => Urate (module M00959, partly present)]
Step 1: GMP <=> Guanosine. GMP + H2O <=> Guanosine + Orthophosphate (R01227, EC 3.1.3.5). Catalysed by 5'/3'-nucleotidase: surE; 5'-nucleotidase / UDP-sugar diphosphatase: IF132_11515, IF132_21125.
Step 2: Guanosine <=> Guanine. Guanosine + Orthophosphate <=> Guanine + alpha-D-Ribose 1-phosphate (R02147, EC 2.4.2.1). Catalysed by purine-nucleoside phosphorylase: deoD; purine-nucleoside/S-methyl-5'-thioadenosine phosphorylase / adenosine deaminase: pgeF.
Step 3: Guanine <=> Xanthine. Reaction R01676.
Step 4: Xanthine <=> Urate. Reaction R02103 or R02107.

[GDP-DDmanHep biosynthesis, sedoheptulose-7P => GDP-DDmanHep (module M01028, partly present)]
Step 1: Sedoheptulose 7-phosphate <=> D-glycero-alpha-D-manno-Heptose 7-phosphate (R09769, EC 5.3.1.28). Catalysed by D-sedoheptulose 7-phosphate isomerase: lpcA.
Step 2: D-glycero-alpha-D-manno-Heptose 7-phosphate <=> D-glycero-alpha-D-manno-Heptose 1,7-bisphosphate. Reaction R09770.
Step 3: D-glycero-alpha-D-manno-Heptose 1,7-bisphosphate <=> D-glycero-alpha-D-manno-Heptose 1-phosphate. D-glycero-alpha-D-manno-Heptose 1,7-bisphosphate + H2O <=> D-glycero-alpha-D-manno-Heptose 1-phosphate + Orthophosphate (R09771, EC 3.1.3.83). Catalysed by D-glycero-D-manno-heptose 1,7-bisphosphate phosphatase: gmhB.
Step 4: D-glycero-alpha-D-manno-Heptose 1-phosphate <=> GDP-D-glycero-alpha-D-manno-heptose. Reaction R09772.

[Further reactions]
* 3-Hydroxypropionyl-CoA <=> Propenoyl-CoA. 3-Hydroxypropionyl-CoA <=> Propenoyl-CoA + H2O (R03045, EC 4.2.1.17). Catalysed by 3-hydroxyacyl-CoA dehydrogenase / enoyl-CoA hydratase / 3-hydroxybutyryl-CoA epimerase: fadJ; 3-hydroxyacyl-CoA dehydrogenase / enoyl-CoA hydratase / 3-hydroxybutyryl-CoA epimerase / enoyl-CoA isomerase: fadB.
* Acetaldehyde <=> Acetyl-CoA. Acetaldehyde + CoA + NAD+ <=> Acetyl-CoA + NADH + H+ (R00228, EC 1.2.1.10). Catalysed by acetaldehyde dehydrogenase / alcohol dehydrogenase: adhE (IF132_20150).
* 3-Oxo-OPC8-CoA <=> OPC6-CoA. OPC6-CoA + Acetyl-CoA <=> CoA + 3-Oxo-OPC8-CoA (R07891, EC 2.3.1.16). Catalysed by acetyl-CoA acyltransferase: fadA, fadI.
* 3-Oxo-OPC6-CoA <=> OPC4-CoA. OPC4-CoA + Acetyl-CoA <=> CoA + 3-Oxo-OPC6-CoA (R07895, EC 2.3.1.16). Catalysed by acetyl-CoA acyltransferase: fadA, fadI.
* 3-Oxo-OPC4-CoA <=> (+)-7-Isojasmonic acid CoA. (+)-7-Isojasmonic acid CoA + Acetyl-CoA <=> CoA + 3-Oxo-OPC4-CoA (R07899, EC 2.3.1.16). Catalysed by acetyl-CoA acyltransferase: fadA, fadI.
* 2-Oxoglutarate <=> L-Glutamate. L-Glutamate + NADP+ + H2O <=> 2-Oxoglutarate + Ammonia + NADPH + H+ (R00248, EC 1.4.1.13, 1.4.1.4). Catalysed by glutamate dehydrogenase (NADP+): gdhA (IF132_13225); glutamate synthase (NADPH) large chain: gltB (IF132_12795), gltB (IF132_12805).
* D-Erythrose 4-phosphate + Glycerone phosphate <=> Sedoheptulose 1,7-bisphosphate. Sedoheptulose 1,7-bisphosphate <=> Glycerone phosphate + D-Erythrose 4-phosphate (R01829, EC 4.1.2.13). Catalysed by fructose-bisphosphate aldolase, class II: fbaA.
* 5'-Methylthioadenosine <=> 5-Methylthio-D-ribose. 5'-Methylthioadenosine + H2O <=> Adenine + 5-Methylthio-D-ribose (R01401, EC 3.2.2.9). Catalysed by adenosylhomocysteine nucleosidase: mtnN.
* 5'-Methylthioadenosine <=> S-Methyl-5-thio-D-ribose 1-phosphate. 5'-Methylthioadenosine + Orthophosphate <=> Adenine + S-Methyl-5-thio-D-ribose 1-phosphate (R01402, EC 2.4.2.28). Catalysed by purine-nucleoside/S-methyl-5'-thioadenosine phosphorylase / adenosine deaminase: pgeF.
* 4-Methylthio-2-oxobutanoic acid <=> L-Methionine. 4-Methylthio-2-oxobutanoic acid + L-Glutamate <=> L-Methionine + 2-Oxoglutarate (R07396, EC 2.6.1.57). Catalysed by aromatic-amino-acid transaminase: IF132_09270.
* Uroporphyrinogen III <=> Precorrin 2. 2 S-Adenosyl-L-methionine + Uroporphyrinogen III <=> 2 S-Adenosyl-L-homocysteine + Precorrin 2 (R03194, EC 2.1.1.107). Catalysed by uroporphyrin-III C-methyltransferase: cobA (IF132_08600), cobA (IF132_08700), cobA (IF132_17100).
* (S)-2-Hydroxyglutarate <=> 2-Oxoglutarate. (S)-2-Hydroxyglutarate + Quinone <=> 2-Oxoglutarate + Hydroquinone (R12217, EC 1.1.5.13). Catalysed by (S)-2-hydroxyglutarate dehydrogenase: lhgO (IF132_01655).
* Uridine <=> alpha-D-Ribose 1-phosphate. Uridine + Orthophosphate <=> Uracil + alpha-D-Ribose 1-phosphate (R01876, EC 2.4.2.3). Catalysed by uridine phosphorylase: udp (IF132_10335).
* 5-Carboxy-2-pentenoyl-CoA <=> (3S)-3-Hydroxyadipyl-CoA. 5-Carboxy-2-pentenoyl-CoA + H2O <=> (3S)-3-Hydroxyadipyl-CoA (R06942, EC 4.2.1.17). Catalysed by 3-hydroxyacyl-CoA dehydrogenase / enoyl-CoA hydratase / 3-hydroxybutyryl-CoA epimerase: fadJ; 3-hydroxyacyl-CoA dehydrogenase / enoyl-CoA hydratase / 3-hydroxybutyryl-CoA epimerase / enoyl-CoA isomerase: fadB.
* (3S)-3-Hydroxyadipyl-CoA <=> 3-Oxoadipyl-CoA. (3S)-3-Hydroxyadipyl-CoA + NAD+ <=> 3-Oxoadipyl-CoA + NADH + H+ (R06941, EC 1.1.1.35). Catalysed by 3-hydroxyacyl-CoA dehydrogenase / enoyl-CoA hydratase / 3-hydroxybutyryl-CoA epimerase: fadJ; 3-hydroxyacyl-CoA dehydrogenase / enoyl-CoA hydratase / 3-hydroxybutyryl-CoA epimerase / enoyl-CoA isomerase: fadB.
* 3-Oxoadipyl-CoA <=> Succinyl-CoA. Succinyl-CoA + Acetyl-CoA <=> CoA + 3-Oxoadipyl-CoA (R00829, EC 2.3.1.16). Catalysed by acetyl-CoA acyltransferase: fadA, fadI.
* 3,4-Dihydroxy-L-phenylalanine <=> 4,5-seco-Dopa. 3,4-Dihydroxy-L-phenylalanine + Oxygen <=> 4,5-seco-Dopa (R08836, EC 1.13.11.-). Catalysed by 4,5-DOPA dioxygenase extradiol: ygiD (IF132_01470).
* Coproporphyrin III <=> Fe-coproporphyrin III. Fe-coproporphyrin III + 2 H+ <=> Coproporphyrin III + Fe2+ (R11329, EC 4.99.1.9). Catalysed by protoporphyrin/coproporphyrin ferrochelatase: hemH.
* L-Leucine <=> 4-Methyl-2-oxopentanoate. L-Leucine + 2-Oxoglutarate <=> 4-Methyl-2-oxopentanoate + L-Glutamate (R01090, EC 2.6.1.42). Catalysed by branched-chain amino acid aminotransferase: ilvE.
* 4-Methyl-2-oxopentanoate + Thiamin diphosphate <=> 3-Methyl-1-hydroxybutyl-ThPP + CO2 (R07601, EC 1.2.4.4). Catalysed by 2-oxoisovalerate dehydrogenase E1 component subunit alpha: pdhA (IF132_05115); 2-oxoisovalerate dehydrogenase E1 component subunit beta: IF132_05120.
* 3-Methyl-1-hydroxybutyl-ThPP + Enzyme N6-(lipoyl)lysine <=> [Dihydrolipoyllysine-residue (2-methylpropanoyl)transferase] S-(3-methylbutanoyl)dihydrolipoyllysine + Thiamin diphosphate (R07602, EC 1.2.4.4). Catalysed by 2-oxoisovalerate dehydrogenase E1 component subunit alpha: pdhA; 2-oxoisovalerate dehydrogenase E1 component subunit beta: IF132_05120.
* D-Fructose 6-phosphate <=> D-Mannose 6-phosphate. D-Mannose 6-phosphate <=> D-Fructose 6-phosphate (R00772, EC 5.3.1.8). Catalysed by mannose-6-phosphate isomerase: manA (IF132_09720).
* Oxaloacetate <=> L-Aspartate. L-Aspartate + 2-Oxoglutarate <=> Oxaloacetate + L-Glutamate (R00355, EC 2.6.1.1). Catalysed by aspartate aminotransferase: IF132_04155.
* N-Acetyl-L-citrulline <=> L-Citrulline. N-Acetyl-L-citrulline + H2O <=> Acetate + L-Citrulline (R09107, EC 3.5.1.16). Catalysed by acetylornithine deacetylase: argE.
* Anthraniloyl-CoA <=> 2-Methylquinolin-4-ol. Anthraniloyl-CoA + 2 Malonyl-CoA <=> 2-Methylquinolin-4-ol + 3 CO2 + 3 CoA (R12049, EC 2.3.1.-). Catalysed by acyl carrier protein: IF132_10835.
* Indoleglycerol phosphate <=> Indole. Indoleglycerol phosphate <=> Indole + D-Glyceraldehyde 3-phosphate (R02340, EC 4.2.1.20). Catalysed by tryptophan synthase alpha chain: trpA; tryptophan synthase beta chain: trpB.
* Acetate <=> Acetyl-CoA. ATP + Acetate + CoA <=> AMP + Diphosphate + Acetyl-CoA (R00235, EC 6.2.1.1). Catalysed by acetyl-CoA synthetase: acs (IF132_16355).
* 5,10-Methylenetetrahydrofolate <=> 5-Methyltetrahydrofolate. 5-Methyltetrahydrofolate + NAD+ <=> 5,10-Methylenetetrahydrofolate + NADH + H+ (R07168, EC 1.5.1.54). Catalysed by methylenetetrahydrofolate reductase (NADH): metF (IF132_13770).
* Thiamin monophosphate <=> Thiamine. Thiamin monophosphate + H2O <=> Thiamine + Orthophosphate (R02135, EC 3.1.3.1, 3.1.3.100). Catalysed by alkaline phosphatase: IF132_19965; ribosome biogenesis GTPase / thiamine phosphate phosphatase: rsgA (IF132_01265), rsgA (IF132_16600).
* UDP-N-acetyl-alpha-D-glucosamine <=> UDP-2-acetamido-2,6-dideoxy-beta-L-arabino-hexos-4-ulose. UDP-N-acetyl-alpha-D-glucosamine <=> UDP-2-acetamido-2,6-dideoxy-beta-L-arabino-hexos-4-ulose + H2O (R09697, EC 4.2.1.115). Catalysed by UDP-N-acetylglucosamine 4,6-dehydratase: pseB (IF132_14110).
* L-Histidine <=> Urocanate. L-Histidine <=> Urocanate + Ammonia (R01168, EC 4.3.1.3). Catalysed by histidine ammonia-lyase: IF132_10865.
* Starch <=> Maltodextrin. Starch + n H2O <=> (n+1) Maltodextrin (R11261, EC 3.2.1.68). Catalysed by isoamylase: glgX (IF132_00785), glgX (IF132_00955).
* L-Threonine <=> 2-Oxobutanoate. L-Threonine <=> 2-Oxobutanoate + Ammonia (R00996, EC 4.3.1.19). Catalysed by threonine dehydratase: ilvA (IF132_15225).
* (Gal)1 (GlcNAc)2 (S)1 <=> (Gal)1 (GlcNAc)1 (S)1. G13074 + H2O <=> G01391 + N-Acetyl-D-glucosamine (R07809, EC 3.2.1.52). Catalysed by hexosaminidase: IF132_00435, IF132_18580.
* (Gal)1 (GlcNAc)2 (S)2 <=> (Gal)1 (GlcNAc)1 (S)1. G13073 + H2O <=> G01391 + N-Acetyl-D-glucosamine 6-sulfate (R07810, EC 3.2.1.52). Catalysed by hexosaminidase: IF132_00435, IF132_18580.
* 7,8-Dihydroneopterin 3'-triphosphate <=> 6-Pyruvoyltetrahydropterin. 7,8-Dihydroneopterin 3'-triphosphate <=> 6-Pyruvoyltetrahydropterin + Triphosphate (R04286, EC 4.2.3.12). Catalysed by 6-pyruvoyltetrahydropterin/6-carboxytetrahydropterin synthase: queD.
* dTDP <=> dTTP. ATP + dTDP <=> ADP + dTTP (R02093, EC 2.7.4.6). Catalysed by nucleoside-diphosphate kinase: ndk.
* Pseudaminic acid <=> CMP-pseudaminic acid. Pseudaminic acid + CTP <=> CMP-pseudaminic acid + Diphosphate (R09843, EC 2.7.7.81). Catalysed by pseudaminic acid cytidylyltransferase: pseF (IF132_14100).
* (2R)-3-Sulfolactate <=> 3-Sulfopyruvate. (2R)-3-Sulfolactate + NAD+ <=> 3-Sulfopyruvate + NADH + H+ (R07136, EC 1.1.1.37). Catalysed by malate dehydrogenase: mdh.
* L-2,4-Diaminobutanoate <=> N(gamma)-Acetyldiaminobutyrate. L-2,4-Diaminobutanoate + Acetyl-CoA <=> N(gamma)-Acetyldiaminobutyrate + CoA (R06978, EC 2.3.1.178). Catalysed by L-2,4-diaminobutyric acid acetyltransferase: ectA (IF132_05310).
* Reduced FMN <=> FMN. Reduced FMN + NAD+ <=> FMN + NADH + H+ (R05705, EC 1.5.1.41). Catalysed by NAD(P)H-flavin reductase: fre (IF132_15670).
* L-Arginine <=> N2-Succinyl-L-arginine. Succinyl-CoA + L-Arginine <=> CoA + N2-Succinyl-L-arginine (R00832, EC 2.3.1.109). Catalysed by arginine N-succinyltransferase: astA (IF132_16795).
* N-Succinyl-L-glutamate 5-semialdehyde <=> N-Succinyl-L-glutamate. N-Succinyl-L-glutamate 5-semialdehyde + NAD+ + H2O <=> N-Succinyl-L-glutamate + NADH + H+ (R05049, EC 1.2.1.71). Catalysed by succinylglutamic semialdehyde dehydrogenase: astD (IF132_16800).
* L-Serine <=> Pyruvate. L-Serine <=> Pyruvate + Ammonia (R00220, EC 4.3.1.19). Catalysed by threonine dehydratase: ilvA.
* 8-Amino-7-(carboxyamino)nonanoate <=> Dethiobiotin. 8-Amino-7-(carboxyamino)nonanoate + ATP <=> Dethiobiotin + ADP + Orthophosphate (R12934, EC 6.3.3.3). Catalysed by dethiobiotin synthetase: bioD.
* S-Adenosyl-L-methionine <=> S-Adenosyl-L-homocysteine. S-Adenosyl-L-methionine + DNA cytosine <=> S-Adenosyl-L-homocysteine + 5-Methylcytosine in DNA (R04858, EC 2.1.1.37). Catalysed by DNA (cytosine-5)-methyltransferase 1: IF132_05400.
* 1D-myo-Inositol 3-phosphate <=> myo-Inositol. 1D-myo-Inositol 3-phosphate + H2O <=> myo-Inositol + Orthophosphate (R01187, EC 3.1.3.25). Catalysed by myo-inositol-1(or 4)-monophosphatase: suhB (IF132_12270).
* L-Glutamate <=> L-Glutamyl 5-phosphate. ATP + L-Glutamate <=> ADP + L-Glutamyl 5-phosphate (R00239, EC 2.7.2.11). Catalysed by glutamate 5-kinase: proB (IF132_11935).
* (S)-Malate <=> Pyruvate + CO2. (S)-Malate + NADP+ <=> Pyruvate + CO2 + NADPH + H+ (R00216, EC 1.1.1.40). Catalysed by malate dehydrogenase (oxaloacetate-decarboxylating)(NADP+): IF132_13790.
* sn-Glycerol 3-phosphate <=> 1-Acyl-sn-glycerol 3-phosphate. sn-Glycerol 3-phosphate + Acyl-CoA <=> 1-Acyl-sn-glycerol 3-phosphate + CoA (R00851, EC 2.3.1.15). Catalysed by glycerol-3-phosphate O-acyltransferase: plsB (IF132_15910).
* 4-Amino-5-hydroxymethyl-2-methylpyrimidine <=> 4-Amino-2-methyl-5-(phosphooxymethyl)pyrimidine. ATP + 4-Amino-5-hydroxymethyl-2-methylpyrimidine <=> ADP + 4-Amino-2-methyl-5-(phosphooxymethyl)pyrimidine (R03471, EC 2.7.1.49). Catalysed by hydroxymethylpyrimidine/phosphomethylpyrimidine kinase: thiD.
* Prephenate <=> L-Arogenate. Oxaloacetate + L-Arogenate <=> L-Aspartate + Prephenate (R01731, EC 2.6.1.57). Catalysed by aromatic-amino-acid transaminase: IF132_09270.
* Isocitrate <=> Citrate. Citrate <=> Isocitrate (R01324, EC 4.2.1.3). Catalysed by aconitate hydratase 2 / 2-methylisocitrate dehydratase: acnB.
* alpha-D-Glucose 6-phosphate <=> D-Glucose 1-phosphate. D-Glucose 1-phosphate <=> alpha-D-Glucose 6-phosphate (R00959, EC 5.4.2.2). Catalysed by phosphoglucomutase: pgm.
* L-Arogenate <=> L-Phenylalanine. L-Arogenate <=> L-Phenylalanine + H2O + CO2 (R00691, EC 4.2.1.51). Catalysed by chorismate mutase / prephenate dehydratase: pheA.
* N-Acetyl-D-glucosamine <=> N-Acetyl-D-glucosamine 6-phosphate. ATP + N-Acetyl-D-glucosamine <=> ADP + N-Acetyl-D-glucosamine 6-phosphate (R01201, EC 2.7.1.59). Catalysed by N-acetylglucosamine kinase: nagK (IF132_08135).
* L-Ornithine <=> Putrescine. L-Ornithine <=> Putrescine + CO2 (R00670, EC 4.1.1.17). Catalysed by ornithine decarboxylase: IF132_01490.
* 2-Oxoadipate <=> Glutaryl-CoA. 2-Oxoadipate + CoA + NAD+ <=> Glutaryl-CoA + CO2 + NADH + H+ (R01933, EC 1.2.1.-). Catalysed by dihydrolipoyl dehydrogenase: lpdA; 2-oxoglutarate dehydrogenase E2 component (dihydrolipoamide succinyltransferase): odhB.
* 3-Oxostearoyl-[acp] <=> (3R)-3-Hydroxyoctadecanoyl-[acyl-carrier protein]. 3-Oxostearoyl-[acp] + NADPH + H+ <=> (3R)-3-Hydroxyoctadecanoyl-[acyl-carrier protein] + NADP+ (R07763, EC 1.1.1.100). Catalysed by 3-oxoacyl-[acyl-carrier protein] reductase: IF132_05190, fabG.
* (3R)-3-Hydroxyoctadecanoyl-[acyl-carrier protein] <=> (2E)-Octadecenoyl-[acp]. (3R)-3-Hydroxyoctadecanoyl-[acyl-carrier protein] <=> (2E)-Octadecenoyl-[acp] + H2O (R07764, EC 2.3.1.-, 4.2.1.-). Catalysed by 3-hydroxyacyl-[acyl-carrier-protein] dehydratase: fabZ.
* Acyl-carrier protein <=> Pantetheine 4'-phosphate. Acyl-carrier protein + H2O <=> Pantetheine 4'-phosphate + Apo-[acyl-carrier protein] (R01623, EC 3.1.4.14). Catalysed by acyl carrier protein phosphodiesterase: IF132_03795.
* Pantetheine 4'-phosphate <=> Dephospho-CoA. Dephospho-CoA + H2O <=> Pantetheine 4'-phosphate + AMP (R03036, EC 3.6.1.9). Catalysed by nucleoside triphosphate diphosphatase: mazG (IF132_18115).
* Acetoacetyl-CoA <=> Acetoacetate. ATP + Acetoacetate + CoA <=> AMP + Diphosphate + Acetoacetyl-CoA (R01357, EC 6.2.1.16). Catalysed by acetoacetyl-CoA synthetase: IF132_03100.
* (S)-3-Hydroxybutanoyl-CoA <=> (R)-3-Hydroxybutanoyl-CoA (R03276, EC 5.1.2.3). Catalysed by 3-hydroxyacyl-CoA dehydrogenase / enoyl-CoA hydratase / 3-hydroxybutyryl-CoA epimerase: fadJ; 3-hydroxyacyl-CoA dehydrogenase / enoyl-CoA hydratase / 3-hydroxybutyryl-CoA epimerase / enoyl-CoA isomerase: fadB.
* (R)-3-Hydroxybutanoyl-CoA <=> Poly-beta-hydroxybutyrate. n (R)-3-Hydroxybutanoyl-CoA <=> Poly-beta-hydroxybutyrate + n CoA (R04254, EC 2.3.1.304). Catalysed by poly[(R)-3-hydroxyalkanoate] polymerase subunit PhaC: phaC (IF132_05495).
* Crotonoyl-CoA <=> Butanoyl-CoA. Butanoyl-CoA + NAD+ <=> Crotonoyl-CoA + NADH + H+ (R01171, EC 1.3.1.44). Catalysed by enoyl-[acyl-carrier protein] reductase / trans-2-enoyl-CoA reductase (NAD+): IF132_03945.
* Propanoyl-CoA <=> Propanoyl phosphate. Propanoyl-CoA + Orthophosphate <=> Propanoyl phosphate + CoA (R00921, EC 2.3.1.8). Catalysed by phosphate acetyltransferase: pta.
* Propanoyl-CoA <=> 2-Methylacetoacetyl-CoA. Propanoyl-CoA + Acetyl-CoA <=> CoA + 2-Methylacetoacetyl-CoA (R00927, EC 2.3.1.16). Catalysed by acetyl-CoA acyltransferase: fadA, fadI.
* Fumarate <=> L-Aspartate. L-Aspartate <=> Fumarate + Ammonia (R00490, EC 4.3.1.1). Catalysed by aspartate ammonia-lyase: aspA (IF132_16435).
* L-Glutamate <=> L-Glutamine. L-Glutamine + H2O <=> L-Glutamate + Ammonia (R00256, EC 3.5.1.2, 6.3.5.5). Catalysed by glutaminase: glsB (IF132_17850); carbamoyl-phosphate synthase large subunit: carB, IF132_13975; carbamoyl-phosphate synthase small subunit: carA.
* L-Glutamate <=> D-Glutamate (R00260, EC 5.1.1.3). Catalysed by glutamate racemase: IF132_15990.
* 2-Oxoglutarate <=> L-Glutamate. 2 L-Glutamate + NADP+ <=> L-Glutamine + 2-Oxoglutarate + NADPH + H+ (R00114, EC 1.4.1.13). Catalysed by glutamate synthase (NADPH) large chain: gltB.
* L-Glutamate <=> (S)-1-Pyrroline-5-carboxylate. (S)-1-Pyrroline-5-carboxylate + NAD+ + 2 H2O <=> L-Glutamate + NADH + H+ (R00707, EC 1.2.1.88). Catalysed by RHH-type transcriptional regulator, proline utilization regulon repressor / proline dehydrogenase / delta 1-pyrroline-5-carboxylate dehydrogenase: putA.
* 2-Oxoglutarate <=> L-Glutamate. L-Glutamate + NAD+ + H2O <=> 2-Oxoglutarate + Ammonia + NADH + H+ (R00243, EC 1.4.1.2). Catalysed by glutamate dehydrogenase: IF132_08345.
* (4R)-4-Hydroxy-2-oxoglutarate <=> L-erythro-4-Hydroxyglutamate. L-erythro-4-Hydroxyglutamate + 2-Oxoglutarate <=> (4R)-4-Hydroxy-2-oxoglutarate + L-Glutamate (R05052, EC 2.6.1.1). Catalysed by aspartate aminotransferase: IF132_04155.
* L-erythro-4-Hydroxyglutamate <=> L-1-Pyrroline-3-hydroxy-5-carboxylate. L-1-Pyrroline-3-hydroxy-5-carboxylate + NAD+ + 2 H2O <=> L-erythro-4-Hydroxyglutamate + NADH + H+ (R04444, EC 1.2.1.88). Catalysed by RHH-type transcriptional regulator, proline utilization regulon repressor / proline dehydrogenase / delta 1-pyrroline-5-carboxylate dehydrogenase: putA.
* L-erythro-4-Hydroxyglutamate <=> L-1-Pyrroline-3-hydroxy-5-carboxylate. L-1-Pyrroline-3-hydroxy-5-carboxylate + NADP+ + 2 H2O <=> L-erythro-4-Hydroxyglutamate + NADPH + H+ (R04445, EC 1.2.1.88). Catalysed by RHH-type transcriptional regulator, proline utilization regulon repressor / proline dehydrogenase / delta 1-pyrroline-5-carboxylate dehydrogenase: putA.
* L-erythro-4-Hydroxyglutamate <=> L-4-Hydroxyglutamate semialdehyde. L-erythro-4-Hydroxyglutamate + NADH + H+ <=> L-4-Hydroxyglutamate semialdehyde + NAD+ + H2O (R05051, EC 1.2.1.88). Catalysed by RHH-type transcriptional regulator, proline utilization regulon repressor / proline dehydrogenase / delta 1-pyrroline-5-carboxylate dehydrogenase: putA.
* Glycine <=> L-Threonine. L-Threonine <=> Glycine + Acetaldehyde (R00751, EC 4.1.2.48). Catalysed by threonine aldolase: ltaE (IF132_03425).
* L-Threonine <=> L-2-Amino-3-oxobutanoic acid. L-Threonine + NAD+ <=> L-2-Amino-3-oxobutanoic acid + NADH + H+ (R01465, EC 1.1.1.103). Catalysed by threonine 3-dehydrogenase: tdh (IF132_00280).
* Ammonia <=> Hydroxylamine. Ammonia + NAD+ + H2O <=> Hydroxylamine + NADH + H+ (R00143, EC 1.7.99.1). Catalysed by hydroxylamine reductase: hcp (IF132_21080).
* Pyruvate <=> (S)-Lactate. (S)-Lactate + 2 Ferricytochrome c <=> Pyruvate + 2 Ferrocytochrome c + 2 H+ (R00196, EC 1.1.2.3). Catalysed by L-lactate dehydrogenase (cytochrome): lldD (IF132_02315).
* Acetate <=> Acetyl adenylate. ATP + Acetate <=> Diphosphate + Acetyl adenylate (R00316, EC 6.2.1.1). Catalysed by acetyl-CoA synthetase: acs.
* Acetyl adenylate <=> Acetyl-CoA. Acetyl adenylate + CoA <=> AMP + Acetyl-CoA (R00236, EC 6.2.1.1). Catalysed by acetyl-CoA synthetase: acs.
* Acetaldehyde <=> Acetate. Acetaldehyde + NADP+ + H2O <=> Acetate + NADPH + H+ (R00711, EC 1.2.1.-). Catalysed by aldehyde dehydrogenase: IF132_00535.
* Acetyl phosphate <=> Acetate. Acetyl phosphate + H2O <=> Acetate + Orthophosphate (R00317, EC 3.6.1.7). Catalysed by acylphosphatase: yccX (IF132_08470).
* Pyruvate <=> Acetyl-CoA. Pyruvate + CoA + NAD+ <=> Acetyl-CoA + CO2 + NADH + H+ (R00209, EC 1.2.1.104). Catalysed by pyruvate dehydrogenase E1 component: aceE (IF132_18375); dihydrolipoyl dehydrogenase: lpdA; pyruvate dehydrogenase E2 component (dihydrolipoyllysine-residue acetyltransferase): aceF (IF132_18380).
* Pyruvate <=> Acetyl-CoA. Acetyl-CoA + Formate <=> CoA + Pyruvate (R00212, EC 2.3.1.54). Catalysed by formate C-acetyltransferase: pflB (IF132_10175).
* Pyruvate <=> (S)-Lactate. (S)-Lactate + NAD+ <=> Pyruvate + NADH + H+ (R00703, EC 1.1.1.27). Catalysed by L-lactate dehydrogenase: IF132_00360.
* Pyruvate <=> L-Cysteine. L-Cysteine + H2O <=> Hydrogen sulfide + Pyruvate + Ammonia (R00782, EC 4.4.1.13). Catalysed by cysteine-S-conjugate beta-lyase: IF132_21050.
* L-Cystine <=> Thiocysteine. L-Cystine + H2O <=> Pyruvate + Ammonia + Thiocysteine (R02408, EC 4.4.1.13). Catalysed by cysteine-S-conjugate beta-lyase: IF132_21050.
* L-Cysteate <=> 3-Sulfopyruvate. L-Cysteate + 2-Oxoglutarate <=> 3-Sulfopyruvate + L-Glutamate (R02433, EC 2.6.1.1). Catalysed by aspartate aminotransferase: IF132_04155.
* D-Alanine <=> D-Alanyl-D-alanine. ATP + 2 D-Alanine <=> ADP + Orthophosphate + D-Alanyl-D-alanine (R01150, EC 6.3.2.4). Catalysed by D-alanine-D-alanine ligase: IF132_04020.
* Pyruvate <=> Mercaptopyruvate. Mercaptopyruvate + Thioredoxin <=> Hydrogen sulfide + Pyruvate + Thioredoxin disulfide (R03105, EC 2.8.1.2). Catalysed by thiosulfate/3-mercaptopyruvate sulfurtransferase: IF132_04945.
* D-Cysteine <=> Pyruvate. D-Cysteine + H2O <=> Hydrogen sulfide + Ammonia + Pyruvate (R01874, EC 4.4.1.15). Catalysed by D-cysteine desulfhydrase: IF132_13980.
* 3-Sulfinylpyruvate <=> 3-Sulfino-L-alanine. 3-Sulfino-L-alanine + 2-Oxoglutarate <=> 3-Sulfinylpyruvate + L-Glutamate (R02619, EC 2.6.1.1). Catalysed by aspartate aminotransferase: IF132_04155.
* Mercaptopyruvate <=> L-Cysteine. L-Cysteine + 2-Oxoglutarate <=> Mercaptopyruvate + Glutamate (R00896, EC 2.6.1.1). Catalysed by aspartate aminotransferase: IF132_04155.
* Phosphoenolpyruvate <=> Pyruvate. Nucleoside triphosphate + Pyruvate <=> NDP + Phosphoenolpyruvate (R02320, EC 2.7.1.40). Catalysed by pyruvate kinase: pykF, pyk.
* Oxaloacetate <=> L-Aspartate. L-Aspartate + H2O + Oxygen <=> Oxaloacetate + Ammonia + Hydrogen peroxide (R00357, EC 1.4.3.16). Catalysed by L-aspartate oxidase: nadB.
* Oxaloacetate <=> Pyruvate. Oxaloacetate + 2 Sodium cation <=> Pyruvate + CO2 + 2 Sodium cation (R12212, EC 7.2.4.2). Catalysed by oxaloacetate decarboxylase (Na+ extruding) subunit alpha: oadA (IF132_18250).
* Glyoxylate <=> Glycolate. Glycolate + NAD+ <=> Glyoxylate + NADH + H+ (R00717, EC 1.1.1.29). Catalysed by glycerate dehydrogenase: IF132_17630.
* 2-Oxoglutarate <=> Succinyl-CoA. 2-Oxoglutarate + CoA + NAD+ <=> Succinyl-CoA + CO2 + NADH + H+ (R08549, EC 1.2.1.105). Catalysed by 2-oxoglutarate dehydrogenase E1 component: sucA; dihydrolipoyl dehydrogenase: lpdA; 2-oxoglutarate dehydrogenase E2 component (dihydrolipoamide succinyltransferase): odhB.
* D-Glutamate <=> D-Glutamine. D-Glutamine + H2O <=> D-Glutamate + Ammonia (R01579, EC 3.5.1.2). Catalysed by glutaminase: glsB.
* 2-Methylprop-2-enoyl-CoA <=> (S)-3-Hydroxyisobutyryl-CoA. 2-Methylprop-2-enoyl-CoA + H2O <=> (S)-3-Hydroxyisobutyryl-CoA (R04224, EC 4.2.1.17). Catalysed by 3-hydroxyacyl-CoA dehydrogenase / enoyl-CoA hydratase / 3-hydroxybutyryl-CoA epimerase: fadJ; 3-hydroxyacyl-CoA dehydrogenase / enoyl-CoA hydratase / 3-hydroxybutyryl-CoA epimerase / enoyl-CoA isomerase: fadB.
* (S)-3-Hydroxyisobutyrate <=> (S)-Methylmalonate semialdehyde. (S)-3-Hydroxyisobutyrate + NAD+ <=> (S)-Methylmalonate semialdehyde + NADH + H+ (R05066, EC 1.1.1.31). Catalysed by 3-hydroxyisobutyrate dehydrogenase: mmsB (IF132_05195).
* D-Phenylalanine <=> Phenylpyruvate. D-Phenylalanine + H2O + Quinone <=> Phenylpyruvate + Ammonia + Hydroquinone (R01374, EC 1.4.5.1). Catalysed by D-amino-acid dehydrogenase: IF132_12135.
* Phenylpyruvate <=> 2-Hydroxyphenylacetate. Phenylpyruvate + Oxygen <=> 2-Hydroxyphenylacetate + CO2 (R01372, EC 1.13.11.27). Catalysed by 4-hydroxyphenylpyruvate dioxygenase: hppD.
* L-Phenylalanine <=> 2-Phenylacetamide. L-Phenylalanine + Oxygen <=> 2-Phenylacetamide + CO2 (R00698, EC 1.11.1.21). Catalysed by catalase-peroxidase: katG (IF132_08035).
* Mandelonitrile <=> Prunasin. Prunasin + H2O <=> Mandelonitrile + D-Glucose (R02558, EC 3.2.1.21). Catalysed by beta-glucosidase: IF132_04740.
* Prunasin <=> Amygdalin. Prunasin + D-Glucose <=> Amygdalin + H2O (R02985, EC 3.2.1.21). Catalysed by beta-glucosidase: IF132_04740.
* Quercetin <=> Isoquercitrin. Isoquercitrin + H2O <=> Quercetin + beta-D-Glucose (R13065, EC 3.2.1.21). Catalysed by beta-glucosidase: IF132_04740.
* 4-Coumaryl alcohol <=> p-Hydroxyphenyl lignin (R04007, EC 1.11.1.21). Catalysed by catalase-peroxidase: katG.
* Coniferyl alcohol <=> Guaiacyl lignin (R02596, EC 1.11.1.21). Catalysed by catalase-peroxidase: katG.
* Sinapyl alcohol <=> Syringyl lignin (R03919, EC 1.11.1.21). Catalysed by catalase-peroxidase: katG.
* Itaconate <=> Itaconyl-CoA. ATP + Itaconate + CoA <=> ADP + Orthophosphate + Itaconyl-CoA (R02404, EC 6.2.1.5). Catalysed by succinyl-CoA synthetase alpha subunit: sucD; succinyl-CoA synthetase beta subunit: sucC.
* Glycerone phosphate <=> Methylglyoxal. Glycerone phosphate <=> Methylglyoxal + Orthophosphate (R01016, EC 4.2.3.3). Catalysed by methylglyoxal synthase: IF132_04560.
* GTP <=> GMP. GTP + H2O <=> GMP + Diphosphate (R00426, EC 3.6.1.9). Catalysed by nucleoside triphosphate diphosphatase: mazG.
